One subsystem of SRR9205712.asm1 (Gibbons-Lab/2021_microbiome_course_data), a genome-scale metabolic model of an organism or community that the file does not name: 4 reactions and 4 genes.
The model file names no subsystems; reactions are grouped by the subsystem or pathway that their identifiers have in BiGG, VMH, KEGG or MetaCyc, so a group may be only a fragment of its pathway.

- FMN C17H19N4O9P + H+ + Nicotinamide adenine dinucleotide phosphate - reduced → Flavin mononucleotide reduced C17H21N4O9P + Nicotinamide adenine dinucleotide phosphate in the cytosol. FMN reductase  NADPH dependent, encoded by k141_77_104.
- 2 H+ [cytosol] + Menaquinol 7 [cytosol] + 0.5 O2 [cytosol] → H2O [cytosol] + 2 H+ [extracellular space] + Menaquinone 7 [cytosol]. Menaquinol oxidase  71 protons, encoded by k141_121_324.
- H+ + Menaquinone 7 + Nicotinamide adenine dinucleotide - reduced → Menaquinol 7 + Nicotinamide adenine dinucleotide in the cytosol. NADH dehydrogenase  Menaquinone 7  no proton, encoded by k141_5_215.
- 2 H+ [cytosol] + Menaquinol 7 [cytosol] + Nitrate [cytosol] → H2O [cytosol] + 2 H+ [extracellular space] + Menaquinone 7 [cytosol] + Nitrite [cytosol]. Nitrate reductase, encoded by k141_3_28.

Subsystem: Membrane bioenergetics